YT_bin_39_pep (JianfengLiu1/Biohydrogen_GEMs_iMeta): Membrane Lipid Metabolism
Organism: an organism or community that the file does not name
9 reactions and 9 genes.
The model file names no subsystems; reactions are grouped by the subsystem or pathway that their identifiers have in BiGG, VMH, KEGG or MetaCyc, so a group may be only a fragment of its pathway.

1. Acetyl-CoA C-acetyltransferase, EC 2.3.1.9
   2 Acetyl-CoA <=> Acetoacetyl-CoA + CoA  (cytosol)
   Genes: YT_bin_39_GM001618

2. Acetyl-CoA carboxylase, EC 6.4.1.2
   Acetyl-CoA + ATP + Bicarbonate => ADP + H+ + Malonyl CoA + Phosphate  (cytosol)
   Genes: YT_bin_39_GM000151 or YT_bin_39_GM001961 or (YT_bin_39_GM000151 and YT_bin_39_GM000152) or (YT_bin_39_GM000151 and YT_bin_39_GM001961) or (YT_bin_39_GM000152 and YT_bin_39_GM001153) or (YT_bin_39_GM000152 and YT_bin_39_GM001961)

3. Malonyl-CoA-ACP transacylase, EC 2.3.1.-, 2.3.1.0, 2.3.1.39, 2.3.1.85, 2.3.1.86
   Acyl carrier protein + Malonyl CoA <=> CoA + Malonyl-[acyl-carrier protein]  (cytosol)
   Genes: YT_bin_39_GM001682

4. Acyl-CoA dehydrogenase (hexanoyl-CoA), EC 1.3.99.3
   FAD + Hexanoyl-CoA (n-C6:0CoA) <=> FADH2 + Trans-Hex-2-enoyl-CoA  (cytosol)
   Genes: YT_bin_39_GM001594

5. 3-cis-2-trans-enoyl-CoA isomerase, EC 5.3.3.8
   Hexadecenoyl-CoA (n-C16:1CoA) <=> Trans-Hexadec-2-enoyl-CoA  (cytosol)

6. Acyl-CoA dehydrogenase (butanoyl-CoA), EC 1.3.3.6, 1.3.8.1, 1.3.8.7, 1.3.99.-, 1.3.99.3
   Butanoyl-CoA + FAD => Crotonoyl-CoA + FADH2  (cytosol)
   Genes: YT_bin_39_GM001594

7. Acyl-CoA dehydrogenase (butanoyl-CoA)
   Crotonoyl-CoA + FADH2 => Butanoyl-CoA + FAD  (cytosol)
   Genes: YT_bin_39_GM001595 or YT_bin_39_GM001596

8. 3-hydroxyacyl-CoA dehydrogenase (3-oxooctadecanoyl-CoA), peroxisomal, EC 1.1.1.35
   3-Oxooctadecanoyl-CoA + H+ + NADH <=> (S)-3-Hydroxyoctadecanoyl-CoA + NAD+  (cytosol)

9. 3-hydroxyacyl-CoA dehydrogenase (3-oxooctadecanoyl-CoA), EC 1.1.1.35
   (S)-3-Hydroxyoctadecanoyl-CoA + NAD+ => 3-Oxooctadecanoyl-CoA + H+ + NADH  (cytosol)